guanosine ribonucleotides de novo biosynthesis in an organism or community that the file does not name
Subsystem of output_orthofinder_from_ec042 (PaulineGHG/aucomana), a genome-scale metabolic model of an organism or community that the file does not name. It holds 3 reactions and 3 genes.

- NAD+ + IMP + H2O ⇌ XMP + NADH + H+ in the cytosol. inosine-5'-monophosphate dehydrogenase, encoded by c3027.
- L-glutamine + XMP + H2O + ATP → 2 H+ + L-glutamate + GMP + diphosphate + AMP in the cytosol. GMP synthase [glutamine-hydrolyzing], encoded by c3026.
- ATP + GMP ⇌ ADP + GDP in the cytosol. guanylate kinase, encoded by c4473.

Genes: c3026, c4473, c3027